Phenylalanine metabolism in Bacteroides sp. 2_1_7
Subsystem of AGORA 1.03 Bacteroides sp. 2_1_7, a genome-scale metabolic model of Bacteroides sp. 2_1_7. It holds 12 reactions and 11 genes.

1. 3-deoxy-D-arabino-heptulosonate 7-phosphate synthetase, EC 2.5.1.54
   D-Erythrose 4-phosphate + H2O + Phosphoenolpyruvate => 2-Dehydro-3-deoxy-D-arabino-heptonate 7-phosphate + phosphate  (cytosol)
   Genes: 457388.5.peg.983

2. 3-dehydroquinate synthase, EC 4.2.3.4
   2-Dehydro-3-deoxy-D-arabino-heptonate 7-phosphate => 3-Dehydroquinate + phosphate  (cytosol)
   Genes: 457388.5.peg.3389

3. 3-dehydroquinate dehydratase, irreversible, EC 4.2.1.10
   3-Dehydroquinate => 3-Dehydroshikimate + H2O  (cytosol)
   Genes: 457388.5.peg.279

4. shikimate dehydrogenase, EC 1.1.1.25, 1.1.1.282
   3-Dehydroshikimate + H+ + NADPH <=> NADP+ + Shikimate  (cytosol)
   Genes: 457388.5.peg.2062

5. shikimate kinase, EC 2.7.1.71
   ATP + Shikimate => ADP + H+ + Shikimate 5-phosphate  (cytosol)
   Genes: 457388.5.peg.3894

6. 3-phosphoshikimate 1-carboxyvinyltransferase, EC 2.5.1.19
   Phosphoenolpyruvate + Shikimate 5-phosphate <=> 5-O-(1-Carboxyvinyl)-3-phosphoshikimate + phosphate  (cytosol)
   Genes: 457388.5.peg.384

7. chorismate synthase, EC 4.2.3.5
   5-O-(1-Carboxyvinyl)-3-phosphoshikimate => chorismate + phosphate  (cytosol)
   Genes: 457388.5.peg.2146

8. chorismate mutase, EC 5.4.99.5
   chorismate => Prephenate  (cytosol)
   Genes: 457388.5.peg.983

9. L-arogenate:2-oxoglutarate aminotransferase
   L-Arogenate + Oxaloacetate <=> L-aspartate(1-) + Prephenate  (cytosol)
   Genes: 457388.5.peg.984

10. prephenate dehydratase, EC 4.2.1.51, 4.2.1.91
   H+ + Prephenate => CO2 + H2O + keto-phenylpyruvate  (cytosol)
   Genes: 457388.5.peg.985

11. Phenylalanine Transaminase, EC 2.6.1.1, 2.6.1.5, 2.6.1.57
   2-Oxoglutarate + L-phenylalanine <=> L-glutamate(1-) + keto-phenylpyruvate  (cytosol)
   Genes: 457388.5.peg.1524

12. Phenylpyruvate:Oxygen Oxidoreductase (Hydroxylating, Decarboxylating), EC 1.13.11.27
   O2 + keto-phenylpyruvate => 2-Hydroxyphenylacetate + CO2  (cytosol)
   Genes: 457388.5.peg.3824

Genes: 457388.5.peg.983, 457388.5.peg.2146, 457388.5.peg.3389, 457388.5.peg.279, 457388.5.peg.984, 457388.5.peg.1524, 457388.5.peg.985, 457388.5.peg.3824, 457388.5.peg.384, 457388.5.peg.2062, 457388.5.peg.3894